One subsystem of Path2Models BMID000000140383, a genome-scale metabolic model of Pseudomonas syringae pv. tomato (strain DC3000): 13 reactions and 19 genes.
The model assigns no subsystems; reactions are grouped by the KEGG pathway of their KEGG reaction, so a group may be only a fragment of its pathway. Arrows are two-way because the pipeline did not curate directions.

1. (S)-3-Hydroxybutanoyl-CoA hydro-lyase, EC 4.2.1.-, 4.2.1.116, 4.2.1.17, 4.2.1.55
   H2O + crotonoyl-CoA(4-) <-> (S)-3-hydroxybutanoyl-CoA(4-)  (intracellular)
   Genes: PSPTO_RS10695 [PSPTO_2065] or PSPTO_RS14060 [PSPTO_2719] or PSPTO_RS16345 [PSPTO_3163] or fadB [PSPTO_3517]

2. (S)-3-Hydroxybutanoyl-CoA:NADP+ oxidoreductase, EC 1.1.1.157, 1.1.1.35
   H(+) + acetoacetyl-CoA(4-) + NADPH <-> (S)-3-hydroxybutanoyl-CoA(4-) + NADP(+)  (intracellular)
   Genes: fadB [PSPTO_3517]

3. 4-hydroxybenzoate,NADPH:oxygen oxidoreductase (3-hydroxylating), EC 1.14.13.2, 1.14.13.33
   H2O + 3,4-dihydroxybenzoate + NADP(+) <-> H(+) + 4-hydroxybenzoate + dioxygen + NADPH  (intracellular)
   Genes: pobA [PSPTO_1907]

4. 4-Hydroxybenzoyl-CoA hydrolase, EC 3.1.2.23
   H2O + 4-hydroxybenzoyl-CoA(4-) <-> H(+) + CoA + 4-hydroxybenzoate  (intracellular)
   Genes: ybgC [PSPTO_3976]

5. 4-Hydroxybenzoate:CoA ligase (AMP-forming), EC 6.2.1.27
   diphosphate(3-) + AMP + 4-hydroxybenzoyl-CoA(4-) <-> CoA + 4-hydroxybenzoate + ATP  (intracellular)
   Genes: ybgC [PSPTO_3976]

6. 4-hydroxybenzoate,NADH:oxygen oxidoreductase (3-hydroxylating), EC 1.14.13.33
   H2O + 3,4-dihydroxybenzoate + NAD(+) <-> H(+) + NADH(2-) + 4-hydroxybenzoate + dioxygen  (intracellular)
   Genes: pobA [PSPTO_1907]

7. Protocatechuate:oxygen 3,4-oxidoreductase (decyclizing), EC 1.13.11.3
   2 H(+) + 3-carboxy-cis,cis-muconate(3-) <-> 3,4-dihydroxybenzoate + dioxygen  (intracellular)
   Genes: pcaH [PSPTO_2338] or pcaG [PSPTO_2339]

8. Acetyl-CoA:acetyl-CoA C-acetyltransferase, EC 2.3.1.16, 2.3.1.9
   CoA + acetoacetyl-CoA(4-) <-> 2 acetyl-CoA(4-)  (intracellular)
   Genes: PSPTO_RS03915 [PSPTO_0744] or PSPTO_RS05050 [PSPTO_0957] or PSPTO_RS16350 [PSPTO_3164]

9. Succinyl-CoA:acetyl-CoA C-acyltransferase, EC 2.3.1.-, 2.3.1.16, 2.3.1.174
   CoA + 3-oxoadipyl-CoA(5-) <-> acetyl-CoA(4-) + succinyl-CoA(5-)  (intracellular)
   Genes: pcaF [PSPTO_4307] or fadA [PSPTO_3516]

10. 2-Carboxy-2,5-dihydro-5-oxofuran-2-acetate lyase (decyclizing), EC 5.5.1.2
   H(+) + 3-carboxy-cis,cis-muconate(3-) <-> 2-(carboxylatomethyl)-5-oxo-2,5-dihydro-2-furoate(2-)  (intracellular)
   Genes: PSPTO_RS12155 [PSPTO_2341]

11. 4-Carboxymuconolactone carboxy-lyase, EC 4.1.1.44
   H(+) + 2-(carboxylatomethyl)-5-oxo-2,5-dihydro-2-furoate(2-) <-> CO(2) + 5-oxo-4,5-dihydro-2-furylacetate  (intracellular)
   Genes: pcaC [PSPTO_2342] or PSPTO_RS14830 [PSPTO_2865] or PSPTO_RS23190 [PSPTO_4478]

12. 4-carboxymethylbut-3-en-4-olide enol-lactonohydrolase, EC 3.1.1.24
   H2O + 5-oxo-4,5-dihydro-2-furylacetate <-> H(+) + 3-oxoadipate  (intracellular)
   Genes: pcaD [PSPTO_3138]

13. R03966, EC 5.3.2.-, 5.3.2.6
   (3E)-2-oxohex-3-enedioate <-> (3E)-2-oxohex-3-enedioate  (intracellular)
   Genes: PSPTO_RS22075 [PSPTO_4257]

Genes: PSPTO_RS10695, PSPTO_RS14060, PSPTO_RS16345, fadB, PSPTO_RS03915, PSPTO_RS05050, PSPTO_RS16350, ybgC, pobA, pcaH, pcaG, PSPTO_RS12155, pcaC, PSPTO_RS14830, PSPTO_RS23190, pcaF, fadA, pcaD, PSPTO_RS22075

Subsystem: Benzoate degradation